One subsystem of PnecC-FNE-F8 (celawson87/reverseEcology), a genome-scale metabolic model of an organism or community that the file does not name: 60 reactions and 78 genes.
The model file names no subsystems; reactions are grouped by the subsystem or pathway that their identifiers have in BiGG, VMH, KEGG or MetaCyc, so a group may be only a fragment of its pathway.

- H2O [cytosol] + ATP [cytosol] + L-Valine [extracellular] => ADP [cytosol] + Phosphate [cytosol] + H+ [cytosol] + L-Valine [cytosol]. L-Valine-ABC transport (EC 3.6.3.22), encoded by PnecC-FNE-F8_CDS_3958 or (PnecC-FNE-F8_CDS_2769 or PnecC-FNE-F8_CDS_4334 or PnecC-FNE-F8_CDS_4567) or (PnecC-FNE-F8_CDS_2767 or PnecC-FNE-F8_CDS_3961 or PnecC-FNE-F8_CDS_3339 or PnecC-FNE-F8_CDS_4565 or PnecC-FNE-F8_CDS_4331) or (PnecC-FNE-F8_CDS_2770 or PnecC-FNE-F8_CDS_4568 or PnecC-FNE-F8_CDS_3959 or PnecC-FNE-F8_CDS_1960) or (PnecC-FNE-F8_CDS_2771 or PnecC-FNE-F8_CDS_4566 or PnecC-FNE-F8_CDS_3960).
- Mg [cytosol] <=> Mg [extracellular]. magnesium transport in/out via permease (no H+) (EC 1.A.35.-.-), encoded by PnecC-FNE-F8_CDS_2802.
- NADH [cytosol] + NADP [cytosol] + 2 H+ [extracellular] <=> NAD [cytosol] + NADPH [cytosol] + 2 H+ [cytosol]. NAD(P) transhydrogenase (EC 1.6.1.1), encoded by PnecC-FNE-F8_CDS_4637 and (PnecC-FNE-F8_CDS_4635 or PnecC-FNE-F8_CDS_4636).
- H2O [cytosol] + ATP [cytosol] + methanesulfonate [extracellular] => ADP [cytosol] + Phosphate [cytosol] + H+ [cytosol] + methanesulfonate [cytosol]. methanesulfonate transport via ABC system, encoded by PnecC-FNE-F8_CDS_3467 and unknown genes.
- Zn2+ [cytosol] + H+ [extracellular] + K+ [extracellular] <=> Zn2+ [extracellular] + H+ [cytosol] + K+ [cytosol]. ZN2t4, encoded by PnecC-FNE-F8_CDS_2438.
- H2O [cytosol] + ATP [cytosol] + Phosphate [extracellular] <=> ADP [cytosol] + 2 Phosphate [cytosol] + H+ [cytosol]. Orthophosphate-ABC transport (EC 3.6.3.27, 3.A.1.7.-, 7.3.2.1), encoded by PnecC-FNE-F8_CDS_3239 and PnecC-FNE-F8_CDS_3241 and PnecC-FNE-F8_CDS_3240 and PnecC-FNE-F8_CDS_3242.
- 0.5 O2 [cytosol] + 2 H+ [cytosol] + Menaquinol 8 [cytosol] => H2O [cytosol] + 2 H+ [extracellular] + Menaquinone 8 [cytosol]. cytochrome oxidase bd (menaquinol-8: 2 protons), encoded by PnecC-FNE-F8_CDS_3114 or PnecC-FNE-F8_CDS_3113 or (PnecC-FNE-F8_CDS_3128 or PnecC-FNE-F8_CDS_4656) or PnecC-FNE-F8_CDS_2478 or PnecC-FNE-F8_CDS_3129.
- H2O [cytosol] + ATP [cytosol] + Sulfate [extracellular] => ADP [cytosol] + Phosphate [cytosol] + Sulfate [cytosol] + H+ [cytosol]. Sulfate-ABC transport (EC 3.6.3.25), encoded by PnecC-FNE-F8_CDS_3439 and PnecC-FNE-F8_CDS_3441 and PnecC-FNE-F8_CDS_3438 and PnecC-FNE-F8_CDS_3440.
- Sulfate [extracellular] + H+ [extracellular] <=> Sulfate [cytosol] + H+ [cytosol]. sulfate transport in via proton symport (EC 2.A.53.-.-), encoded by PnecC-FNE-F8_CDS_4441.
- NADH [cytosol] + 4.5 H+ [cytosol] + Ubiquinone-8 [cytosol] <=> NAD [cytosol] + 3.5 H+ [extracellular] + Ubiquinol-8 [cytosol]. NADH dehydrogenase (ubiquinone-8 & 3.5 protons) (EC 1.6.5.3), encoded by PnecC-FNE-F8_CDS_2588 and PnecC-FNE-F8_CDS_2587 and PnecC-FNE-F8_CDS_2589 and PnecC-FNE-F8_CDS_2585 and PnecC-FNE-F8_CDS_2594 and PnecC-FNE-F8_CDS_2591 and PnecC-FNE-F8_CDS_2597 and PnecC-FNE-F8_CDS_2590 and PnecC-FNE-F8_CDS_2586 and PnecC-FNE-F8_CDS_2593 and PnecC-FNE-F8_CDS_2592 and PnecC-FNE-F8_CDS_2596 and PnecC-FNE-F8_CDS_2598 and PnecC-FNE-F8_CDS_2595.
- H+ [extracellular] + Fumarate [extracellular] <=> H+ [cytosol] + Fumarate [cytosol]. fumarate transport in/out via proton symport (EC 2.A.56.-.-), encoded by PnecC-FNE-F8_CDS_3573.
- 2 H+ [extracellular] + Fumarate [extracellular] <=> 2 H+ [cytosol] + Fumarate [cytosol]. Fumarate transport via proton symport (2 H), encoded by PnecC-FNE-F8_CDS_4262.
- Phosphoenolpyruvate [cytosol] + Dulcose [extracellular] <=> Pyruvate [cytosol] + Galactitol 1-phosphate [cytosol]. Galactitol transport via PEP:Pyr PTS, encoded by unknown genes and PnecC-FNE-F8_CDS_4145 and unknown genes.
- D-Glucose [extracellular] + Phosphoenolpyruvate [cytosol] <=> Pyruvate [cytosol] + D-glucose-6-phosphate [cytosol]. Glucose-phosphotransferase (PTS) system, encoded by unknown genes and PnecC-FNE-F8_CDS_4145 and unknown gene.
- Phosphoenolpyruvate [cytosol] + D-Fructose [extracellular] <=> Pyruvate [cytosol] + D-fructose-1-phosphate [cytosol]. D-fructose transport via PEP:Pyr PTS, encoded by unknown gene and PnecC-FNE-F8_CDS_4145 and unknown genes.
- Phosphoenolpyruvate [cytosol] + Salicin [extracellular] <=> Pyruvate [cytosol] + Salicin-6P [cytosol]. salicin transport via PEP:Pyr PTS, encoded by unknown genes and PnecC-FNE-F8_CDS_4145 and unknown genes.
- Phosphoenolpyruvate [cytosol] + D-Mannitol [extracellular] <=> Pyruvate [cytosol] + D-mannitol-1-phosphate [cytosol]. mannitol transport via PEP:Pyr PTS, encoded by unknown genes and PnecC-FNE-F8_CDS_4145 and unknown genes.
- Phosphoenolpyruvate [cytosol] + Sorbitol [extracellular] <=> Pyruvate [cytosol] + Sorbitol 6-phosphate [cytosol]. D-sorbitol transport via PEP:Pyr PTS, encoded by unknown gene and PnecC-FNE-F8_CDS_4145 and unknown genes.
- Phosphoenolpyruvate [cytosol] + GLUM [extracellular] <=> Pyruvate [cytosol] + D-Glucosamine phosphate [cytosol]. D-glucosamine transport via PEP:Pyr PTS, encoded by unknown gene and PnecC-FNE-F8_CDS_4145.
- Phosphoenolpyruvate [cytosol] + N-Acetyl-D-glucosamine [extracellular] <=> Pyruvate [cytosol] + N-Acetyl-D-glucosamine 6-phosphate [cytosol]. N-Acetyl-D-glucosamine transport via PEP:Pyr PTS, encoded by unknown genes and PnecC-FNE-F8_CDS_4145 and unknown gene.
- Phosphoenolpyruvate [cytosol] + TRHL [extracellular] <=> Pyruvate [cytosol] + Trehalose 6-phosphate [cytosol]. trehalose transport via PEP:Pyr PTS, encoded by unknown genes and PnecC-FNE-F8_CDS_4145 and unknown gene.
- Phosphoenolpyruvate [cytosol] + D-Mannose [extracellular] <=> Pyruvate [cytosol] + D-mannose-6-phosphate [cytosol]. D-mannose transport via PEP:Pyr PTS, encoded by unknown genes and PnecC-FNE-F8_CDS_4145 and unknown gene.
- Phosphoenolpyruvate [cytosol] + Sucrose [extracellular] <=> Pyruvate [cytosol] + 6-Phosphosucrose [cytosol]. sucrose transport via PEP:Pyr PTS, encoded by unknown gene and PnecC-FNE-F8_CDS_4145 and unknown genes.
- Phosphoenolpyruvate [cytosol] + Maltose [extracellular] <=> Pyruvate [cytosol] + maltose-6-phosphate [cytosol]. maltose transport via PEP:Pyr PTS, encoded by unknown gene and PnecC-FNE-F8_CDS_4145 and unknown genes.
- Phosphoenolpyruvate [cytosol] + Ursin [extracellular] <=> Pyruvate [cytosol] + Arbutin-6P [cytosol]. arbutin transport via PEP:Pyr PTS, encoded by unknown genes and PnecC-FNE-F8_CDS_4145 and unknown genes.
- H2O [cytosol] + ATP [cytosol] + Sulfoacetate [extracellular] => ADP [cytosol] + Phosphate [cytosol] + H+ [cytosol] + Sulfoacetate [cytosol]. sulfoacetate transport via ABC system, encoded by PnecC-FNE-F8_CDS_3467 and unknown genes.
- H2O [cytosol] + ATP [cytosol] + hexanesulfonate [extracellular] => ADP [cytosol] + Phosphate [cytosol] + H+ [cytosol] + hexanesulfonate [cytosol]. hexanesulfonate transport via ABC system, encoded by PnecC-FNE-F8_CDS_3467 and unknown genes.
- Succinate [extracellular] + 2 H+ [extracellular] <=> Succinate [cytosol] + 2 H+ [cytosol]. succinate transport via proton symport (2 H), encoded by PnecC-FNE-F8_CDS_4262.
- Succinate [extracellular] + H+ [extracellular] <=> Succinate [cytosol] + H+ [cytosol]. succinate transporter in/out via proton symport (EC 2.A.56.-.-), encoded by PnecC-FNE-F8_CDS_3573.
- 0.5 O2 [cytosol] + 2.5 H+ [cytosol] + Ubiquinol-8 [cytosol] => H2O [cytosol] + 2.5 H+ [extracellular] + Ubiquinone-8 [cytosol]. cytochrome oxidase bo3 (ubiquinol-8: 2.5 protons), encoded by unknown genes and PnecC-FNE-F8_CDS_3129 and (PnecC-FNE-F8_CDS_3128 or PnecC-FNE-F8_CDS_4656) and unknown gene) or (PnecC-FNE-F8_CDS_3114 and PnecC-FNE-F8_CDS_3113) or unknown genes and PnecC-FNE-F8_CDS_2478).
- 0.5 O2 [cytosol] + 6 H+ [cytosol] + 2 Cytochrome c2+ [cytosol] <=> H2O [cytosol] + 4 H+ [extracellular] + 2 Cytochrome c3+ [cytosol]. cytochrome-c oxidase (H+/e- = 2) (EC 1.9.3.1), encoded by unknown gene and PnecC-FNE-F8_CDS_4130 and PnecC-FNE-F8_CDS_4134 and PnecC-FNE-F8_CDS_4135.
- H2O [cytosol] + ATP [cytosol] + H2S2O3 [extracellular] => ADP [cytosol] + Phosphate [cytosol] + H+ [cytosol] + H2S2O3 [cytosol]. Thiosulfate-ABC transport (EC 3.6.3.25, 7.3.2.d), encoded by PnecC-FNE-F8_CDS_3438 or PnecC-FNE-F8_CDS_3441.
- H2O [cytosol] + ATP [cytosol] + L-Aspartate [extracellular] => ADP [cytosol] + Phosphate [cytosol] + L-Aspartate [cytosol] + H+ [cytosol]. L-Aspartate-ABC transport (EC 3.6.3.21), encoded by (PnecC-FNE-F8_CDS_4743 or PnecC-FNE-F8_CDS_4728) and (PnecC-FNE-F8_CDS_4730 or PnecC-FNE-F8_CDS_4741) and (PnecC-FNE-F8_CDS_4740 or PnecC-FNE-F8_CDS_4731) and (PnecC-FNE-F8_CDS_4729 or PnecC-FNE-F8_CDS_4742).
- L-Aspartate [extracellular] + 2 H+ [extracellular] <=> L-Aspartate [cytosol] + 2 H+ [cytosol]. Aspartate transport via proton symport (2 H), encoded by PnecC-FNE-F8_CDS_4262.
- Phosphate [cytosol] + H+ [cytosol] => Phosphate [extracellular] + H+ [extracellular]. PIt6 (EC 2.A.20.-.-), encoded by PnecC-FNE-F8_CDS_3360.
- H2O [cytosol] + ATP [cytosol] + Taurine [extracellular] => ADP [cytosol] + Phosphate [cytosol] + H+ [cytosol] + Taurine [cytosol]. Taurine-ABC transport (EC 3.6.3.36, 3.A.1.17.-), encoded by PnecC-FNE-F8_CDS_3469 or (PnecC-FNE-F8_CDS_3467 and unknown genes.
- H2O [cytosol] + ATP [cytosol] + L-Isoleucine [extracellular] => ADP [cytosol] + Phosphate [cytosol] + H+ [cytosol] + L-Isoleucine [cytosol]. L-Isoleucine-ABC transport (EC 3.6.3.22), encoded by PnecC-FNE-F8_CDS_3958 or (PnecC-FNE-F8_CDS_2769 or PnecC-FNE-F8_CDS_4334 or PnecC-FNE-F8_CDS_4567) or (PnecC-FNE-F8_CDS_2767 or PnecC-FNE-F8_CDS_3961 or PnecC-FNE-F8_CDS_3339 or PnecC-FNE-F8_CDS_4565 or PnecC-FNE-F8_CDS_4331) or (PnecC-FNE-F8_CDS_2771 or PnecC-FNE-F8_CDS_4566 or PnecC-FNE-F8_CDS_3960) or (PnecC-FNE-F8_CDS_2770 or PnecC-FNE-F8_CDS_4568 or PnecC-FNE-F8_CDS_3959 or PnecC-FNE-F8_CDS_1960).
- NH3 [extracellular] <=> NH3 [cytosol]. Ammonia transport via diffusion, encoded by PnecC-FNE-F8_CDS_4044 or PnecC-FNE-F8_CDS_4150.
- H2O [cytosol] + ATP [cytosol] + L-Leucine [extracellular] => ADP [cytosol] + Phosphate [cytosol] + H+ [cytosol] + L-Leucine [cytosol]. L-Leucine-ABC transport (EC 3.6.3.22), encoded by PnecC-FNE-F8_CDS_3958 or PnecC-FNE-F8_CDS_4569 or (PnecC-FNE-F8_CDS_2769 or PnecC-FNE-F8_CDS_4334 or PnecC-FNE-F8_CDS_4567) or (PnecC-FNE-F8_CDS_2767 or PnecC-FNE-F8_CDS_3961 or PnecC-FNE-F8_CDS_3339 or PnecC-FNE-F8_CDS_4565 or PnecC-FNE-F8_CDS_4331) or (PnecC-FNE-F8_CDS_2771 or PnecC-FNE-F8_CDS_4566 or PnecC-FNE-F8_CDS_3960) or (PnecC-FNE-F8_CDS_2770 or PnecC-FNE-F8_CDS_4568 or PnecC-FNE-F8_CDS_3959 or PnecC-FNE-F8_CDS_1960).
- 2 H+ [extracellular] + L-Malate [extracellular] <=> 2 H+ [cytosol] + L-Malate [cytosol]. Malate transport via proton symport (2 H), encoded by PnecC-FNE-F8_CDS_4262.
- H2O [cytosol] + ATP [cytosol] + Fe2+ [extracellular] => ADP [cytosol] + Phosphate [cytosol] + H+ [cytosol] + Fe2+ [cytosol]. iron (II) transport via ABC system, encoded by PnecC-FNE-F8_CDS_3281.
- H+ [extracellular] + Phenylpropanoate [extracellular] <=> H+ [cytosol] + Phenylpropanoate [cytosol]. 3-phenylpropionate transport via proton symport, reversible, encoded by PnecC-FNE-F8_CDS_4756.
- H2O [cytosol] + ATP [cytosol] + Isethionate [extracellular] => ADP [cytosol] + Phosphate [cytosol] + H+ [cytosol] + Isethionate [cytosol]. Isethionate transport via ABC system, encoded by PnecC-FNE-F8_CDS_3467 and unknown genes.
- PPi [cytosol] + H+ [cytosol] => PPi [extracellular] + H+ [extracellular]. phosphate ABC transporter permease protein, encoded by PnecC-FNE-F8_CDS_3360.
- H2O [cytosol] + ATP [cytosol] + ethanesulfonate [extracellular] => ADP [cytosol] + Phosphate [cytosol] + H+ [cytosol] + ethanesulfonate [cytosol]. ethanesulfonate transport via ABC system, encoded by PnecC-FNE-F8_CDS_3467 and unknown genes.
- H2O [cytosol] + ATP [cytosol] + Cd2+ [cytosol] => ADP [cytosol] + Phosphate [cytosol] + H+ [cytosol] + Cd2+ [extracellular]. cadmium transport out via ABC system (EC 3.6.3.3, 3.6.3.46, 3.A.3.-.-), encoded by PnecC-FNE-F8_CDS_3363.
- H+ [extracellular] + K+ [extracellular] + Cd2+ [cytosol] <=> H+ [cytosol] + K+ [cytosol] + Cd2+ [extracellular]. cadminum transport out via antiport, encoded by PnecC-FNE-F8_CDS_2438.
- Ca2+ [cytosol] + H+ [extracellular] <=> Ca2+ [extracellular] + H+ [cytosol]. calcium transport in/out via proton antiporter (EC 2.A.19.-.-), encoded by PnecC-FNE-F8_CDS_3936.
- H2O [cytosol] + ATP [cytosol] + L-Cysteate [extracellular] => ADP [cytosol] + Phosphate [cytosol] + H+ [cytosol] + L-Cysteate [cytosol]. cysteate transport via ABC system, encoded by PnecC-FNE-F8_CDS_3467 and unknown genes.
- H2O [cytosol] + ATP [cytosol] + Hg2+ [cytosol] => ADP [cytosol] + Phosphate [cytosol] + H+ [cytosol] + Hg2+ [extracellular]. Mercury (Hg+2) ABC transporter, encoded by PnecC-FNE-F8_CDS_3363.
- H2O [cytosol] + ATP [cytosol] + butanesulfonate [extracellular] => ADP [cytosol] + Phosphate [cytosol] + H+ [cytosol] + butanesulfonate [cytosol]. butanesulfonate transport via ABC system, encoded by PnecC-FNE-F8_CDS_3467 and unknown genes.
- H+ [extracellular] + L-Lactate [extracellular] <=> H+ [cytosol] + L-Lactate [cytosol]. L-lactate reversible transport via proton symport, encoded by PnecC-FNE-F8_CDS_4770.
- H2O [cytosol] + ATP [cytosol] + MOPS [extracellular] => ADP [cytosol] + Phosphate [cytosol] + H+ [cytosol] + MOPS [cytosol]. MOPS transport via ABC system, encoded by PnecC-FNE-F8_CDS_3467 and unknown genes.
- H2O [cytosol] + ATP [cytosol] + Pb [cytosol] => ADP [cytosol] + Phosphate [cytosol] + H+ [cytosol] + Pb [extracellular]. Lead (Pb+2) ABC transporter, encoded by PnecC-FNE-F8_CDS_3363.
- Co2+ [cytosol] <=> Co2+ [extracellular]. cobalt transport in/out via permease (no H+), encoded by PnecC-FNE-F8_CDS_2802.
- 2 H+ [cytosol] + Nitrate [cytosol] + Ubiquinol-8 [cytosol] => H2O [cytosol] + 2 H+ [extracellular] + Nitrite [cytosol] + Ubiquinone-8 [cytosol]. Nitrate reductase (Ubiquinol-8) (EC 1.7.99.4), encoded by unknown genes and PnecC-FNE-F8_CDS_4473 and unknown gene.
- H2O [cytosol] + ATP [cytosol] + L-Glutamate [extracellular] => ADP [cytosol] + Phosphate [cytosol] + L-Glutamate [cytosol] + H+ [cytosol]. L-Glutamate-ABC transport (EC 3.6.3.21), encoded by (PnecC-FNE-F8_CDS_4743 or PnecC-FNE-F8_CDS_4728) and (PnecC-FNE-F8_CDS_4730 or PnecC-FNE-F8_CDS_4741) and (PnecC-FNE-F8_CDS_4740 or PnecC-FNE-F8_CDS_4731) and (PnecC-FNE-F8_CDS_4729 or PnecC-FNE-F8_CDS_4742).
- 2 H+ [cytosol] + H2 [cytosol] + Ubiquinone-8 [cytosol] => 2 H+ [extracellular] + Ubiquinol-8 [cytosol]. hydrogenase (ubiquinone-8: 2 protons) (EC 1.18.99.1), encoded by PnecC-FNE-F8_CDS_3114 and PnecC-FNE-F8_CDS_4658 and unknown genes.
- H2O [cytosol] + ATP [cytosol] + Cu2+ [extracellular] => ADP [cytosol] + Phosphate [cytosol] + Cu2+ [cytosol] + H+ [cytosol]. Copper transport via ABC system, encoded by PnecC-FNE-F8_CDS_3363 or PnecC-FNE-F8_CDS_4452.
- H2O [cytosol] + ATP [cytosol] + Cu2+ [cytosol] => ADP [cytosol] + Phosphate [cytosol] + Cu2+ [extracellular] + H+ [cytosol]. Copper export via ATPase (EC 3.6.3.-, 3.6.3.4, 3.A.3.-.-), encoded by PnecC-FNE-F8_CDS_3363 or PnecC-FNE-F8_CDS_4452.

Subsystem: Transport